# Protein processing in endoplasmic reticulum - Xanthomonas citri pv. fuscans
KEGG pathway xfu04141
Organism: Xanthomonas citri pv. fuscans (Prokaryotes > Bacteria > other Gammaproteobacteria > Xanthomonas)
Projected from a reference pathway through KEGG orthologs, so not all of it need apply to this organism.
Class: Genetic Information Processing > Folding, sorting and degradation

The endoplasmic reticulum (ER) is a subcellular organelle where proteins are folded with the help of lumenal chaperones. Newly synthesized peptides enter the ER via the sec61 pore and are glycosylated. Correctly folded proteins are packaged into transport vesicles that shuttle them to the Golgi complex. Misfolded proteins are retained within the ER lumen in complex with molecular chaperones. Proteins that are terminally misfolded bind to BiP and are directed toward degradation through the proteasome in a process called ER-associated degradation (ERAD). Accumulation of misfolded proteins in the ER causes ER stress and activates a signaling pathway called the unfolded protein response (UPR). In certain severe situations, however, the protective mechanisms activated by the UPR are not sufficient to restore normal ER function and cells die by apoptosis.

Genes
htpG (XFF4834R_chr25390): chaperone protein htpG [K04079]
hsp90xp (XFF4834R_chr32680): probable heat shock protein 90 [K04079]
XFF4834R_chr33940: putative low molecular weight heat shock protein [K13993]
